10-trans-heptadecenoyl-CoA degradation (MFE-dependent, yeast) in an organism or community that the file does not name
Subsystem of filtered-Reactions.tbl (DriesClose/Validation-PaRMMoSaHN), a genome-scale metabolic model of an organism or community that the file does not name. It holds 19 reactions and 2 genes.

reaction | equation | compartment | EC | gene rule | PMID
rxn00598_c0: Succinyl-CoA:acetyl-CoA C-acyltransferase | CoA + 3-Oxoadipyl-CoA => Acetyl-CoA + Succinyl-CoA | cytosol | 2.3.1.9, 2.3.1.16 | EABAIN_08110 or EABAIN_09725 | -
rxn00676_c0: acetyl-CoA:propanoyl-CoA 2-C-acetyltransferase | Acetyl-CoA + Propionyl-CoA <=> CoA + 2-Methylacetoacetyl-CoA | cytosol | 2.3.1.9, 2.3.1.16 | EABAIN_08110 or EABAIN_09725 | -
rxn00874_c0: butanoyl-CoA:acetyl-CoA C-butanoyltransferase | Acetyl-CoA + Butyryl-CoA <=> CoA + 3-Oxohexanoyl-CoA | cytosol | 2.3.1.9, 2.3.1.16 | EABAIN_08110 or EABAIN_09725 | -
rxn02680_c0: Octanoyl-CoA:acetyl-CoA C-acyltransferase | Acetyl-CoA + Octanoyl-CoA <=> CoA + 3-Oxodecanoyl-CoA | cytosol | 2.3.1.9, 2.3.1.16 | EABAIN_08110 or EABAIN_09725 | -
rxn02804_c0: myristoyl-CoA:acetylCoA C-myristoyltransferase | Acetyl-CoA + Myristoyl-CoA <=> CoA + 3-Oxopalmitoyl-CoA | cytosol | 2.3.1.9, 2.3.1.16 | EABAIN_08110 or EABAIN_09725 | -
rxn03243_c0: Decanoyl-CoA:acetyl-CoA C-acyltransferase | Acetyl-CoA + Decanoyl-CoA <=> CoA + 3-Oxododecanoyl-CoA | cytosol | 2.3.1.9, 2.3.1.16 | EABAIN_08110 or EABAIN_09725 | -
rxn03248_c0: Hexanoyl-CoA:acetyl-CoA C-acyltransferase | Acetyl-CoA + Hexanoyl-CoA <=> CoA + 3-Oxooctanoyl-CoA | cytosol | 2.3.1.9, 2.3.1.16 | EABAIN_08110 or EABAIN_09725 | -
rxn03796_c0: rxn03796 | CoA + Benzoyl acetyl-CoA <=> H+ + Acetyl-CoA + Benzoyl-CoA | cytosol | 2.3.1.9, 2.3.1.16 | EABAIN_08110 or EABAIN_09725 | -
rxn05831_c0: Acyl-CoA:acetyl-CoA C-acyltransferase | Acetyl-CoA + Acyl-CoA <=> CoA + 3-Oxoacyl-CoA | cytosol | 2.3.1.9, 2.3.1.16 | EABAIN_08110 or EABAIN_09725 | -
rxn06510_c0: Lauroyl-CoA:acetyl-CoA C-acyltransferase | Acetyl-CoA + Lauroyl-CoA <=> CoA + 3-Oxotetradecanoyl-CoA | cytosol | 2.3.1.9, 2.3.1.16 | EABAIN_08110 or EABAIN_09725 | -
rxn07681_c0: rxn07681 | Acetyl-CoA + OPC6-CoA <=> CoA + 3-Oxo-OPC8-CoA | cytosol | 2.3.1.9, 2.3.1.16 | EABAIN_08110 or EABAIN_09725 | -
rxn07685_c0: rxn07685 | Acetyl-CoA + OPC4-CoA <=> CoA + 3-Oxo-OPC6-CoA | cytosol | 2.3.1.9, 2.3.1.16 | EABAIN_08110 or EABAIN_09725 | -
rxn07689_c0: rxn07689 | Acetyl-CoA + (+)-7-Isojasmonic acid CoA <=> CoA + 3-Oxo-OPC4-CoA | cytosol | 2.3.1.9, 2.3.1.16 | EABAIN_08110 or EABAIN_09725 | -
rxn07727_c0: rxn07727 | Acetyl-CoA + (4Z,7Z,10Z,13Z,16Z,19Z)-Docosahexaenoyl-CoA <=> CoA + (6Z,9Z,12Z,15Z,18Z,21Z)-3-Oxotetracosahexa-6,9,12,15,18,21-enoyl-CoA | cytosol | 2.3.1.9, 2.3.1.16 | EABAIN_08110 or EABAIN_09725 | -
rxn07743_c0: rxn07743 | Acetyl-CoA + (4Z,7Z,10Z,13Z,16Z)-Docosapentaenoyl-CoA <=> CoA + (6Z,9Z,12Z,15Z,18Z)-3-Oxotetracosapenta-6,9,12,15,18-enoyl-CoA | cytosol | 2.3.1.9, 2.3.1.16 | EABAIN_08110 or EABAIN_09725 | -
rxn07880_c0: 7-methyl-3-oxo-6-octenoyl-CoA:acetyl-CoA C-acyltransferase | CoA + 7-Methyl-3-oxo-6-octenoyl-CoA <=> Acetyl-CoA + 5-Methylhex-4-enoyl-CoA | cytosol | 2.3.1.9, 2.3.1.16 | EABAIN_08110 or EABAIN_09725 | -
rxn07884_c0: 3-methylcrotonyl-CoA:acetyl-CoA C-acyltransferase | CoA + 5-Methyl-3-oxo-4-hexenoyl-CoA <=> H+ + Acetyl-CoA + Dimethylacryloyl-CoA | cytosol | 2.3.1.9, 2.3.1.16 | EABAIN_08110 or EABAIN_09725 | -
rxn03288_c0: acetyl-CoA C-acyltransferase, putative / 3-ketoacyl-CoA thiolase, putative | CoA + 3alpha,7alpha-Dihydroxy-5beta-24-oxocholestanoyl-CoA => Propionyl-CoA + Chenodeoxyglycocholoyl-CoA | cytosol | 2.3.1.9, 2.3.1.16 | EABAIN_08110 or EABAIN_09725 | -
rxn08767_c0: 3-ketoacyl-CoA thiolase | CoA + 3-Oxostearoyl-CoA => H+ + Acetyl-CoA + Palmitoyl-CoA | cytosol | 2.3.1.9, 2.3.1.16 | EABAIN_08110 or EABAIN_09725 | -